Plant polysaccharide degradation in Bacillus cereus BAG4X12 1
Subsystem of AGORA2 Bacillus cereus BAG4X12 1, a genome-scale metabolic model of Bacillus cereus BAG4X12 1, version 2.01. It holds 5 reactions and 4 genes.

reaction | equation | compartment | EC | gene rule | PMID
ABGAFT: UDP-apiose:apigenin 7-O-beta-D-glucoside 2-O-beta-D-apiofuranosyltransferase | Apigenin 7-O-beta-D-glucoside + UDP-apiose <=> Apigenin 7-O-[beta-D-apiosyl-(1->2)-beta-D-glucoside] + proton + UDP | cytosol | - | IE9_RS20760 | -
KESTOASEe: Beta-2-1 fructan degradation, extracellular | 2 Water + Kestose (2 fru, 1 glc inulin-type fructo-oligosaccharide) => 2 D-Fructose + D-glucose | extracellular space | 3.2.1.65 | - | -
KESTOPTASEe: Beta-2-1 fructan degradation, extracellular | 4 Water + Kestopentaose (4 fru, 1 glc inulin-type fructo-oligosaccharide) => 4 D-Fructose + D-glucose | extracellular space | 3.2.1.65 | - | -
KESTOTTRASEe: Beta-2-1 fructan degradation, extracellular | 3 Water + Kestotetraose (3 fru, 1 glc inulin-type fructo-oligosaccharide) => 3 D-Fructose + D-glucose | extracellular space | 3.2.1.65 | - | -
SUCR: sucrose hydrolyzing enzyme | Water + Sucrose => D-Fructose + D-glucose | cytosol | 3.2.1.26 | WP_002101282.1 or IE9_RS18720 or WP_001044703.1 | -